A KEGG organism pathway
Organism: Cupriavidus sp. USMAA2-4 (Prokaryotes > Bacteria > Betaproteobacteria > Cupriavidus)
Projected from a reference pathway through KEGG orthologs, so not all of it need apply to this organism.

Interactions and regulation (reference wiring, genes placed by orthology):
* Key: -> activation, -| inhibition, => induced expression, =| repressed expression, --- binding, -+- dissociation, ..> indirect effect, -/- lost interaction, ... state change.
* BKK79_33710 [parR] => BKK79_33465 [arnC]; BKK79_33480 [arnD]
* BKK79_10375 [acrA] group (BKK79_10375 [acrA], BKK79_11085 [acrA], BKK79_15475 [acrA], BKK79_20365 [acrA], BKK79_22160 [acrA], BKK79_32805 [acrA]) --- BKK79_10380 [acrB] group (BKK79_10380 [acrB], BKK79_11080 [acrB], BKK79_15470 [acrB], BKK79_20370 [acrB], BKK79_22155 [acrB], BKK79_32810 [acrB])
* the complex of BKK79_10375 [acrA] group + BKK79_10380 [acrB] group --- BKK79_01885 [tolC] group (BKK79_01885 [tolC], BKK79_15455 [tolC], BKK79_24210 [tolC], BKK79_25100 [tolC])
* BKK79_03030 [lpxA] -> KDO2-lipid A

Genes:
* BKK79_33710: DNA-binding response regulator [K18073]
* BKK79_33465: glycosyltransferase [K10012; EC 2.4.2.53]
* BKK79_33480: 4-deoxy-4-formamido-L-arabinose-phosphoundecaprenol deformylase [K13014; EC 3.5.1.-]
* BKK79_07325: N-acetylmuramoyl-L-alanine amidase [K01448; EC 3.5.1.28]
* BKK79_20785: hypothetical protein [K01448; EC 3.5.1.28]
* BKK79_17385: serine peptidase [K04771; EC 3.4.21.107]
* BKK79_21560: hypothetical protein [K04771; EC 3.4.21.107]
* BKK79_26045: peptidase [K04771; EC 3.4.21.107]
* BKK79_29295: peptidase [K04771; EC 3.4.21.107]
* BKK79_33870: peptidase [K04771; EC 3.4.21.107]
* BKK79_09740: disulfide bond formation protein DsbA [K03673; EC 1.8.4.15]
* BKK79_15800: hypothetical protein [K03673; EC 1.8.4.15]
* BKK79_03870: peptidylprolyl isomerase [K03767; EC 5.2.1.8]
* BKK79_10375: efflux transporter periplasmic adaptor subunit [K03585]
* BKK79_11085: efflux transporter periplasmic adaptor subunit [K03585]
* BKK79_15475: efflux transporter periplasmic adaptor subunit [K03585]
* BKK79_20365: efflux transporter periplasmic adaptor subunit [K03585]
* BKK79_22160: hypothetical protein [K03585]
* BKK79_32805: efflux transporter periplasmic adaptor subunit [K03585]
* BKK79_10380: multidrug efflux protein [K18138]
* BKK79_11080: multidrug efflux RND transporter permease subunit [K18138]
* BKK79_15470: nodulation protein NolG [K18138]
* BKK79_20370: multidrug efflux RND transporter permease [K18138]
* BKK79_22155: multidrug efflux RND transporter permease [K18138]
* BKK79_32810: RND transporter [K18138]
* BKK79_01885: RND transporter [K12340]
* BKK79_15455: channel protein TolC [K12340]
* BKK79_24210: histidine kinase [K12340]
* BKK79_25100: type I secretion protein TolC [K12340]
* BKK79_03030: acyl-[acyl-carrier-protein]--UDP-N-acetylglucosamine O-acyltransferase [K00677; EC 2.3.1.129]

This pathway is Cationic antimicrobial peptide (CAMP) resistance - Cupriavidus sp. USMAA2-4.
KEGG pathway cuu01503
Class: Human Diseases > Drug resistance: antimicrobial

Cationic antimicrobial peptides (CAMPs) play an important role in host defense against microbial infection and are key components of the innate immune response. These are found among all classes of life ranging from prokaryotes to humans. In addition to the natural peptides, thousands of synthetic variants have been produced. CAMPs weaken the integrity of the bacterial inner and outer membranes and subsequently kill bacterial cells. On the other hand, bacteria have developed a number of mechanisms against CAMPs. These resistance mechanisms include decreased affinity to CAMPs by substitution of anionic cell surface constituents with cationic molecules; biosynthesis and crosslinking of cell envelope components; external trapping mechanisms that bind or neutralize the CAMPs by direct secretion of proteins, or the release of CAMPs binding molecules from the host cell surface; membrane efflux pumps; and production of peptidases.
